Histidine metabolism in Firmicutes bacterium CAG:791
Subsystem of 1262993.0 (lanl/friendlyNets), a genome-scale metabolic model of Firmicutes bacterium CAG:791. It holds 9 reactions and 9 genes.
The model file names no subsystems; reactions are grouped by the subsystem or pathway that their identifiers have in BiGG, VMH, KEGG or MetaCyc, so a group may be only a fragment of its pathway.

1. 5-Amino-2-oxopentanoate:2-oxoglutarate aminotransferase, EC 2.6.1.9
   L-histidinol-phosphate + 2-Oxoglutarate ⇌ imidazole acetol-phosphate + L-Glutamate  (cytosol)
   Genes: CCX63550.1

2. 1-(5-phospho-D-ribosyl)-ATP:diphosphate phospho-alpha-D-ribosyl-transferase, EC 2.4.2.17
   ATP + PRPP → Phosphoribosyl-ATP + PPi + H+  (cytosol)
   Genes: CCX66278.1 or CCX66279.1

3. L-Histidinol-phosphate phosphohydrolase, EC 3.1.3.15
   H2O + L-histidinol-phosphate → L-Histidinol + Phosphate  (cytosol)
   Genes: CCX65311.1

4. L-Histidinol:NAD+ oxidoreductase, EC 1.1.1.23
   NAD + L-Histidinol ⇌ L-Histidinal + NADH + H+  (cytosol)
   Genes: CCX66280.1

5. L-Histidinal:NAD+ oxidoreductase, EC 1.1.1.23
   H2O + NAD + L-Histidinal → L-Histidine + NADH + 2 H+  (cytosol)
   Genes: CCX66280.1

6. 1-(5-phospho-D-ribosyl)-AMP 1,6-hydrolase, EC 3.5.4.19
   Phosphoribosyl-AMP + H2O ⇌ phosphoribosylformiminoaicar-phosphate  (cytosol)
   Genes: CCX66283.1

7. N-(5'-Phospho-D-ribosylformimino)-5-amino-1- (5''-phospho-D-ribosyl)-4-imidazolecarboxamide ketol-isomerase, EC 5.3.1.16
   H+ + phosphoribosylformiminoaicar-phosphate ⇌ phosphoribulosylformimino-AICAR-phosphate  (cytosol)
   Genes: CCX66386.1

8. Imidazole-glycerol-3-phosphate synthase, EC 2.4.2.-, 4.1.3.-, 4.3.2.10
   L-Glutamine + phosphoribulosylformimino-AICAR-phosphate → D-erythro-imidazol-glycerol-phosphate + L-Glutamate + 2 H+ + AICAR  (cytosol)
   Genes: CCX65932.1

9. D-erythro-1-(Imidazol-4-yl)glycerol 3-phosphate hydro-lyase, EC 4.2.1.19
   D-erythro-imidazol-glycerol-phosphate → H2O + imidazole acetol-phosphate  (cytosol)
   Genes: CCX66281.1

Genes: CCX63550.1, CCX66278.1, CCX66279.1, CCX65311.1, CCX66280.1, CCX66283.1, CCX66386.1, CCX65932.1, CCX66281.1